Lipopolysaccharide biosynthesis in Prevotella corporis
Subsystem of Prevotella corporis MJR7716 (ModelSEED/AGORA2_models), a genome-scale metabolic model of Prevotella corporis. It holds 4 reactions and 3 genes.
The model file names no subsystems; reactions are grouped by the subsystem or pathway that their identifiers have in BiGG, VMH, KEGG or MetaCyc, so a group may be only a fragment of its pathway.

1. 3-deoxy-D-manno-octulosonic acid transferase (CDOSKT), EC 2.4.99.13
   CMP-3-deoxy-D-manno-octulosonate + KDO-lipid IV(A) <=> CMP + proton + KDO(2)-lipid IV(A)  (cytoplasm)
   Genes: Prevotella_corporis_MJR7716__.RAST.CDS.655

2. 3-deoxy-D-manno-octulosonic-acid 8-phosphate synthease, reversible (KDOPSr), EC 2.5.1.55
   D-Arabinose 5-phosphate + Water + Phosphoenolpyruvate <=> 3-Deoxy-D-manno-octulosonate 8-phosphate + hydrogenphosphate  (cytoplasm)
   Genes: Prevotella_corporis_MJR7716__.RAST.CDS.1692

3. sedoheptulose 7-phosphate isomerase (reversible) (S7PIr), EC 5.3.1.-
   Sedoheptulose 7-phosphate <=> D-Glycero-D-manno-heptose 7-phosphate  (cytoplasm)

4. dTDP-4-dehydrorhamnose reductase, reversible (TDPDRRr), EC 1.1.1.133
   dTDP-4-dehydro-6-deoxy-L-mannose(2-) + proton + Nicotinamide adenine dinucleotide phosphate - reduced <=> dTDP-L-rhamnose + Nicotinamide adenine dinucleotide phosphate  (cytoplasm)
   Genes: Prevotella_corporis_MJR7716__.RAST.CDS.1125

Genes: Prevotella_corporis_MJR7716__.RAST.CDS.655, Prevotella_corporis_MJR7716__.RAST.CDS.1692, Prevotella_corporis_MJR7716__.RAST.CDS.1125